Cardiolipin Biosynthesis CL(14:1(9Z)/15:1(11Z)/16:1(11Z)/23:1(11Z)) (SMP0010005, PW010863)

Organism: Saccharomyces cerevisiae
Category: Metabolite Pathway / Metabolic

Description
The biosynthesis of cardiolipin (CL) begins in the endoplasmic reticulum. Glycerone phosphate interacts with an NADPH resulting in the release of NADP and glycerol 3-phosphate. Glycerol 3-phosphate reacts with glycerol-3-phosphate O-acyltransferase resulting in the release of 1-acyl-sn-glycerol 3-phosphate (lysophosphatidic acid or LysoPA). The resulting compound reacts with an acyl-CoA via lysophosphatidate acyltransferase, resulting in the release of a phosphatidic acid (PA or 1,2-diacyl-sn-glycerol 3-phosphate). Phosphatidic acid is transported to the mitochondrial outer membrane. Once in, it gets transported into the mitochondrial inner membrane. The phosphatidic acid reacts with cytidine triphosphate through a phosphatidate cytidyltransferase resulting in the release of a CDP-diacylglycerol (CDP-DG). The resulting compound reacts with a glycerol 3-phosphate through a CDP-diacylglycerol-glycerol-3-phosphate 3-phosphatidyltransferase resulting in the release of cytidine monophosphate and phosphatidylglycerophosphate (PGP). PGP reacts with phosphatidylglycerophosphatase GEP4 resulting in the release of phosphatidylglycerol (PG). PG reacts with a CDP-DG through a cardiolipin synthase resulting in the release of CL and cytidine monophosphate. Cardiolipin remodelling begins with the removal of an acyl chain to form 1-monolysocardiolipin (1-MLCL) via the lipase Cld1p. This is followed by the enzyme Taz1p transferring an acyl chain from a phospholipid (e.g. phosphatidylcholine) to reform cardiolipin.

Reactions
1. Hydrogen Ion + Glycerone phosphate + NADPH => NADP + Glycerol 3-phosphate
2. (2E)-Hexadecenoyl-CoA + Glycerol 3-phosphate => Coenzyme A + 1-palmitoylglycerol 3-phosphate; enzyme: Glycerol-3-phosphate O-acyltransferase (GPT2, SCT1)
3. Palmityl-CoA + 1-palmitoylglycerol 3-phosphate => Coenzyme A + PA(14:1(9Z)/15:1(11Z)); enzyme: oleoyl-CoA: lysophosphatidate acyltransferase (LOA1, ALE1, TGL4, SLC1, TGL5)
4. Transport: PA(14:1(9Z)/15:1(11Z)) [Mitochondrial Outer Membrane] => PA(14:1(9Z)/15:1(11Z)) [Inner Membrane]; transporter: Ups1/Mdm35p heterodimer (UPS1, MDM35)
5. Transport: PA(14:1(9Z)/15:1(11Z)) [Endoplasmic Reticulum] => PA(14:1(9Z)/15:1(11Z)) [Mitochondrial Outer Membrane]; transporter: ERMES COMPLEX (MMM1, MDM12, MDM10, MDM34)
6. Cytidine triphosphate + Hydrogen Ion + PA(14:1(9Z)/15:1(11Z)) => Pyrophosphate + CDP-DG(14:1(9Z)/15:1(11Z)); enzyme: Phosphatidate cytidylyltransferase (CDS1, TAM41); EC 2.7.7.41
7. Glycerol 3-phosphate + CDP-DG(14:1(9Z)/15:1(11Z)) => Cytidine monophosphate + PGP(16:0/16:0) + Hydrogen Ion; enzyme: CDP-diacylglycerol--glycerol-3-phosphate 3-phosphatidyltransferase (PGS1); EC 2.7.8.5
8. Water + PGP(16:0/16:0) => PG(16:0/16:0) + Phosphate; enzyme: Phosphatidylglycerophosphatase GEP4, mitochondrial (GEP4); EC 3.1.3.27
9. PG(16:0/16:0) + CDP-DG(16:1(11Z)/23:1(11Z)) => Cytidine monophosphate + CL(14:1(9Z)/15:1(11Z)/16:1(11Z)/23:1(11Z)) + Hydrogen Ion; enzyme: Cardiolipin synthase (CMP-forming) (CRD1); EC 2.7.8.41
10. CL(14:1(9Z)/15:1(11Z)/16:1(11Z)/23:1(11Z)) => CL(14:1(9Z)/15:1(11Z)/16:1(11Z)/23:1(11Z)) (the change is not specified)
11. CL(14:1(9Z)/15:1(11Z)/16:1(11Z)/23:1(11Z)) => 1-MLCL(0:0/16:0/16:0/16:0); enzyme: lipase Cldp1 (CENPK1137D_3078)
12. 1-MLCL(0:0/16:0/16:0/16:0) => 2-MLCL(16:0/16:0/16:0/0:0)
13. 2-MLCL(16:0/16:0/16:0/0:0) => 2-MLCL(16:0/16:0/16:0/0:0) (the change is not specified)
14. 2-MLCL(16:0/16:0/16:0/0:0) => CL(14:1(9Z)/15:1(11Z)/16:1(11Z)/23:1(11Z)); enzyme: transacylase Taz1p (CENPK1137D_1833)

Proteins
Glycerol-3-phosphate O-acyltransferase 2 (GPT2, P36148); Glycerol-3-phosphate O-acyltransferase 1 (SCT1, P32784); acyl-CoA:lyso-phospholipid acyltransferase (ALE1, Q08548); Probable 1-acyl-sn-glycerol-3-phosphate acyltransferase (SLC1, P33333); Lipase 4 (TGL4, P36165); Lysophosphatidic acid:oleoyl-CoA acyltransferase 1 (LOA1, Q06508); Lipase 5 (TGL5, Q12043); CDP-diacylglycerol--glycerol-3-phosphate 3-phosphatidyltransferase (PGS1, P25578); Phosphatidate cytidylyltransferase, mitochondrial (TAM41, P53230); Phosphatidylglycerophosphatase GEP4, mitochondrial (GEP4, P38812); Protein UPS1, mitochondrial (UPS1, Q05776); Mitochondrial distribution and morphology protein 34 (MDM34, P53083); Phosphatidate cytidylyltransferase (CDS1, P38221); Mitochondrial distribution and morphology protein 35 (MDM35, O60200); Maintenance of mitochondrial morphology protein 1 (MMM1, P41800); Mitochondrial distribution and morphology protein 10 (MDM10, P18409); Mitochondrial distribution and morphology protein 12 (MDM12, Q92328); Cardiolipin synthase (CMP-forming) (CRD1, Q07560); lipase Cldp1 (CENPK1137D_3078, N1P9W4); transacylase Taz1p (CENPK1137D_1833, N1NWI7)

Metabolites
(2E)-Hexadecenoyl-CoA; 1-MLCL(0:0/16:0/16:0/16:0); 1-palmitoylglycerol 3-phosphate; 2-MLCL(16:0/16:0/16:0/0:0); CDP-DG(14:1(9Z)/15:1(11Z)); CDP-DG(16:1(11Z)/23:1(11Z)); CL(14:1(9Z)/15:1(11Z)/16:1(11Z)/23:1(11Z)); Coenzyme A; Cytidine monophosphate; Cytidine triphosphate; Glycerol 3-phosphate; Glycerone phosphate; Hydrogen Ion; NADP; NADPH; PA(14:1(9Z)/15:1(11Z)); PG(16:0/16:0); PGP(16:0/16:0); Palmityl-CoA; Phosphate; Pyrophosphate; Water

References
PMID 8196651, PMID 7961476, PMID 15210723, PMID 7476212, PMID 8789261, PMID 9169874, PMID 11544256, PMID 8196765, PMID 24374639, PMID 7608137, PMID 1332308, PMID 8972579, PMID 8203164